A KEGG organism pathway
Organism: Escherichia coli DH1 (Prokaryotes > Bacteria > Enterobacteria > Escherichia)
Derived from the reference map by orthology, which does not show that the pathway is active here.

[Reactions]
di-trans,poly-cis-Undecaprenyl diphosphate => di-trans,poly-cis-Undecaprenyl phosphate. di-trans,poly-cis-Undecaprenyl diphosphate + H2O <=> di-trans,poly-cis-Undecaprenyl phosphate + Orthophosphate (R05627, EC 3.6.1.27). Catalysed by undecaprenyl-diphosphatase: EcDH1_0643; undecaprenyl-diphosphatase: EcDH1_2801.
UDP-N-acetyl-D-glucosamine + di-trans,poly-cis-Undecaprenyl phosphate => N-Acetyl-alpha-D-glucosaminyl-diphospho-ditrans,octacis-undecaprenol. UDP-N-acetyl-D-glucosamine + di-trans,poly-cis-Undecaprenyl phosphate <=> N-Acetyl-alpha-D-glucosaminyl-diphospho-ditrans,octacis-undecaprenol + UMP (R12859, EC 2.7.8.33). Catalysed by UDP-GlcNAc:undecaprenyl-phosphate/decaprenyl-phosphate GlcNAc-1-phosphate transferase: EcDH1_4192.

[Compounds on the reference map, across all species]
UDP-N-acetyl-alpha-D-glucosamine; Choline; D-Alanine; CDP-choline; Phosphatidylglycerol; CDP-glycerol; Choline phosphate; 1,2-Diacyl-sn-glycerol; CDP-ribitol; di-trans,poly-cis-Undecaprenyl diphosphate; UDP-2-acetamido-4-dehydro-2,6-dideoxyglucose; di-trans,poly-cis-Undecaprenyl phosphate; N-Acetyl-beta-D-mannosaminyl-(1->4)-N-acetyl-alpha-D-glucosaminyl-diphospho-ditrans,octacis-undecaprenol; UDP-D-glucose; UDP-D-galactose; UDP-N-acetyl-D-glucosamine; UDP-N-acetyl-D-galactosamine; UDP-N-acetyl-D-mannosamine; beta-GlcNAc-P-undecaprenol; N-Acetyl-alpha-D-glucosaminyl-diphospho-ditrans,octacis-undecaprenol; 4-O-[(2R)-1-Glycerophospho]-N-acetyl-beta-D-mannosaminyl-(1->4)-N-acetyl-alpha-D-glucosaminyl-diphospho-ditrans,octacis-undecaprenol; PolyGroP-WTA; alpha-Glycosylated WTA; Und-PP-GlcNAc-ManNAc-GroP-RboP; PolyRboP-WTA; beta-Glycosylated WTA; (Ala)1 (Glc)1 (GlcNAc)1 (Gro)1 (ManNAc)1 (Rib-ol)2 (*)1 (P)3 (PP-Und)1; (GlcNAc)1 (Gro)2 (ManNAc)1 (P)2 (PP-Und)1; (GlcNAc)1 (Gro)2 (ManNAc)1 (Rib-ol)1 (*)1 (P)3 (PP-Und)1; alpha-O-GlcNAcylated WTA; (Ala)1 (GlcNAc)2 (Gro)2 (ManNAc)1 (Rib-ol)1 (*)1 (P)3 (PP-Und)1; beta-O-GlcNAcylated WTA; (Ala)1 (GlcNAc)2 (Gro)2 (ManNAc)1 (Rib-ol)1 (*)1 (P)3 (PP-Und)1; (GlcNAc)2 (Gro)2 (ManNAc)1 (Rib-ol)1 (*)1 (P)3 (PP-Und)1; (Ala)1 (GlcNAc)2 (Gro)2 (ManNAc)1 (Rib-ol)1 (*)1 (P)3 (PP-Und)1; (Ala)1 (Glc)1 (GlcNAc)1 (Gro)2 (ManNAc)1 (*)1 (P)2 (PP-Und)1; beta-Glc-DAG; Glc2-DAG; GroP-Glc2DAG; Polyglycerolphosphate lipoteichoic acid; (DAG)1 (Glc)2 (GlcNAc)1 (Gro)2 (*)1 (P)2; (Ala)1 (DAG)1 (Glc)2 (GlcNAc)1 (Gro)2 (*)1 (P)2; alpha-Glc-DAG; GalGlc-DAG; GroP-Gal-Glc-DAG; Polyglycerolphosphate lipoteichoic acid; Und-P-Gal; (DAG)1 (Gal)2 (Glc)1 (Gro)2 (*)1 (P)2; (Ala)1 (DAG)1 (Gal)2 (Glc)1 (Gro)2 (*)1 (P)2; UDP-AATGal; (FucNAc4N)1 (PP-Und)1; (FucNAc4N)1 (Glc)1 (PP-Und)1; (FucNAc4N)1 (Glc)1 (Rib-ol)1 (P)1 (PP-Und)1; (FucNAc4N)1 (GalNAc)1 (Glc)1 (Rib-ol)1 (P)1 (PP-Und)1; (FucNAc4N)1 (GalNAc)2 (Glc)1 (Rib-ol)1 (P)1 (PP-Und)1; (Cho)1 (FucNAc4N)1 (GalNAc)2 (Glc)1 (Rib-ol)1 (P)2 (PP-Und)1; (Cho)2 (FucNAc4N)1 (GalNAc)2 (Glc)1 (Rib-ol)1 (P)3 (PP-Und)1; (Cho)4 (FucNAc4N)2 (GalNAc)4 (Glc)2 (Rib-ol)2 (*)1 (P)6 (PP-Und)1; (Cho)4 (DAG)1 (FucNAc4N)2 (GalNAc)4 (Glc)3 (Rib-ol)2 (*)1 (P)6

The pathway described above: Teichoic acid biosynthesis - Escherichia coli DH1
KEGG pathway edh00552
Class: Metabolism > Glycan biosynthesis and metabolism

Teichoic acids (TAs) are a class of cell surface glycopolymers found in the cell wall of Gram-positive bacteria. They are anionic polymers consisting of glycerol phosphate (GroP) or ribitol phosphate (RboP) repeat units linked by phosphodiester bonds. There are two types of teichoic acids: wall teichoic acid (WTA), which is attached to peptidoglycan by a disaccharide linkage unit, and lipoteichoic acid (LTA), which is attached to the plasma membrane by the Glc-DAG anchor. The repat units of both WTA and LTA may further be modified by glycosyl residues and/or D-alanine esters, generating structural variations.

[Related pathways]
Glycerolipid metabolism; Terpenoid backbone biosynthesis
